Pentose phosphate pathway in an organism or community that the file does not name
Subsystem of GCF_916862475 (apachecolab/GEM-Generation-Pipeline), a genome-scale metabolic model of an organism or community that the file does not name. It holds 11 reactions and 12 genes.
The model file names no subsystems; reactions are grouped by the subsystem or pathway that their identifiers have in BiGG, VMH, KEGG or MetaCyc, so a group may be only a fragment of its pathway.

reaction | equation | compartment | EC | gene rule | PMID
Beta-D-Glucose-6-phosphate NADP+ 1-oxoreductase | Beta D glucose 6 phosphate + Nicotinamide adenine dinucleotide phosphate → 6-phospho-D-glucono-1,5-lactone + H+ + Nicotinamide adenine dinucleotide phosphate - reduced | cytosol | 1.1.1.363, 1.1.1.49 | WP_056864990.1 or WP_228941962.1 | -
Glucose 6-phosphate dehydrogenase | D-Glucose 6-phosphate + Nicotinamide adenine dinucleotide phosphate ⇌ 6-phospho-D-glucono-1,5-lactone + H+ + Nicotinamide adenine dinucleotide phosphate - reduced | cytosol | 1.1.1.363, 1.1.1.49 | WP_056864990.1 or WP_228941962.1 or WP_228942455.1 | -
6-phosphogluconolactonase | 6-phospho-D-glucono-1,5-lactone + H2O → 6-Phospho-D-gluconate + H+ | cytosol | 3.1.1.31 | WP_228943295.1 | -
6-phosphogluconate dehydratase | 6-Phospho-D-gluconate → 2-Dehydro-3-deoxy-D-gluconate 6-phosphate + H2O | cytosol | 4.2.1.12 | WP_228941961.1 | -
2-dehydro-3-deoxy-phosphogluconate aldolase | 2-Dehydro-3-deoxy-D-gluconate 6-phosphate → Glyceraldehyde 3-phosphate + Pyruvate | cytosol | 4.1.2.14, 4.1.2.55 | WP_228941960.1 | -
Transaldolase | Glyceraldehyde 3-phosphate + Sedoheptulose 7-phosphate ⇌ D-Erythrose 4-phosphate + D-Fructose 6-phosphate | cytosol | 2.2.1.2 | WP_228943293.1 | -
Transketolase | D-Erythrose 4-phosphate + D-Xylulose 5-phosphate ⇌ D-Fructose 6-phosphate + Glyceraldehyde 3-phosphate | cytosol | 2.2.1.1 | WP_228943297.1 | -
Transketolase | Alpha-D-Ribose 5-phosphate + D-Xylulose 5-phosphate ⇌ Glyceraldehyde 3-phosphate + Sedoheptulose 7-phosphate | cytosol | 2.2.1.1 | WP_228943297.1 | -
Phosphogluconate dehydrogenase | 6-Phospho-D-gluconate + Nicotinamide adenine dinucleotide phosphate → CO2 + Nicotinamide adenine dinucleotide phosphate - reduced + D-Ribulose 5-phosphate | cytosol | 1.1.1.351, 1.1.1.44 | WP_193661711.1 or WP_228942239.1 | -
Ribulose 5-phosphate 3-epimerase | D-Ribulose 5-phosphate ⇌ D-Xylulose 5-phosphate | cytosol | 5.1.3.1 | WP_228943067.1 | -
Ribose-5-phosphate isomerase | Alpha-D-Ribose 5-phosphate ⇌ D-Ribulose 5-phosphate | cytosol | 5.3.1.6 | WP_228942291.1 | -